One subsystem of SRR9205694.asm1 (Gibbons-Lab/2021_microbiome_course_data), a genome-scale metabolic model of an organism or community that the file does not name: 8 reactions and 4 genes.
The model file names no subsystems; reactions are grouped by the subsystem or pathway that their identifiers have in BiGG, VMH, KEGG or MetaCyc, so a group may be only a fragment of its pathway.

1. HMEDS
   2-C-methyl-D-erythritol 2,4-cyclodiphosphate + 2 Reduced ferredoxin → 2 Oxidized ferredoxin + H2O + Hmbpp c  (cytosol)
   Genes: k141_35_489

2. HMEDR
   2 H+ + Hmbpp c + NADH → H2O + Isopentenyl diphosphate + NAD+  (cytosol)
   Genes: k141_53_42

3. DCPDPS
   Farnesyl diphosphate + 7 Isopentenyl diphosphate → (E,E,E,E,E,E,E,Z,Z) Decaprenyl diphosphate + 7 Diphosphate  (cytosol)

4. UDPDPS2
   (E,E,E,E,E,E,E,Z,Z) Decaprenyl diphosphate + Isopentenyl diphosphate + H+ → Diphosphate + Undecaprenyl diphosphate  (cytosol)
   Genes: k141_51_15

5. Decaprenyl synthase, EC 2.5.1.91
   Farnesyl diphosphate + 7 Isopentenyl diphosphate → All trans Decaprenyl diphosphate + 7 Diphosphate  (cytosol)
   Genes: k141_26_60 or k141_51_15

6. Undecaprenyl-diphosphate synthase
   All trans Decaprenyl diphosphate + Isopentenyl diphosphate + H+ → Diphosphate + Undecaprenyl diphosphate  (cytosol)
   Genes: k141_51_15

7. IPDPUDCT
   Geranylgeranyl diphosphate + 7 Isopentenyl diphosphate + H+ → 7 Diphosphate + Undecaprenyl diphosphate  (cytosol)
   Genes: k141_51_15

8. 2C-methyl-D-erythritol 2,4 cyclodiphosphate dehydratase
   2-C-methyl-D-erythritol 2,4-cyclodiphosphate + H+ → 1-hydroxy-2-methyl-2-(E)-butenyl 4-diphosphate + H2O  (cytosol)
   Genes: k141_35_489

Subsystem: Polyprenyl Metabolism